Path2Models BMID000000142546: Sulfur metabolism
Organism: Rhodospirillum rubrum F11
12 reactions and 10 genes.
The model assigns no subsystems; reactions are grouped by the KEGG pathway of their KEGG reaction, so a group may be only a fragment of its pathway. Arrows are two-way because the pipeline did not curate directions.

1. O3-acetyl-L-serine:hydrogen-sulfide 2-amino-2-carboxyethyltransferase (MNXR30965_i), EC 2.5.1.47, 2.5.1.49, 2.5.1.65, 4.2.99.8
   acetate + L-cysteine zwitterion <-> O-acetyl-L-serine zwitterion + hydrogen sulfide  (intracellular)
   Genes: F11_08335 or F11_19405

2. acetyl-CoA:L-serine O-acetyltransferase (MNXR4808_i), EC 2.3.1.30
   CoA + O-acetyl-L-serine zwitterion <-> acetyl-CoA(4-) + L-serine  (intracellular)
   Genes: F11_04065 or F11_10435

3. O4-succinyl-L-homoserine:hydrogen sulfide S-(3-amino-3-carboxypropyl)transferase (MNXR32404_i), EC 2.5.1.-, 2.5.1.48, 4.2.99.9
   O-succinyl-L-homoserinate(1-) + hydrogen sulfide <-> homocysteine zwitterion + succinate(2-)  (intracellular)
   Genes: F11_16460

4. hydrogen-sulfide:NADP+ oxidoreductase (MNXR32737_i), EC 1.8.1.2, 1.8.2.2
   3 H2O + 3 NADP(+) + hydrogen sulfide <-> 3 H(+) + 3 NADPH + HSO(3)(-)  (intracellular)
   Genes: F11_09925

5. adenosine 3',5'-bisphosphate,sulfite:oxidized-thioredoxin oxidoreductase (3'-phosphoadenosine-5'-phosphosulfate -forming) (MNXR4102_i), EC 1.8.4.8
   H(+) + thioredoxin disulfide + adenosine 3',5'-bisphosphate + HSO(3)(-) <-> thioredoxin + 3'-phosphoadenosine-5'-phosphosulfate  (intracellular)
   Genes: F11_09915

6. ATP:adenylylsulfate 3'-phosphotransferase (MNXR513_i), EC 2.7.1.25
   H(+) + 3'-phosphoadenosine-5'-phosphosulfate + ADP <-> adenosine 5'-phosphosulfate + ATP  (intracellular)
   Genes: F11_11775 or F11_02275

7. ATP:sulfate adenylyltransferase (MNXR4764_i), EC 2.7.7.4
   H(+) + ATP + sulfate <-> diphosphate(3-) + adenosine 5'-phosphosulfate  (intracellular)
   Genes: F11_11770 or F11_11775

8. 3'-Phospho-5'-adenylyl sulfate 3'-phosphohydrolase (MNXR966_i), EC 3.1.3.7
   H2O + 3'-phosphoadenosine-5'-phosphosulfate <-> adenosine 5'-phosphosulfate + phosphate  (intracellular)
   Genes: F11_02275 or F11_11775

9. ADP:sulfate adenylyltransferase (MNXR4859_i), EC 2.7.7.5
   H(+) + sulfate + ADP <-> adenosine 5'-phosphosulfate + phosphate  (intracellular)
   Genes: F11_11770 or F11_11775

10. Adenylylsulfate sulfohydrolase (MNXR5457_i), EC 3.6.2.1
   H2O + adenosine 5'-phosphosulfate <-> 2 H(+) + AMP + sulfate  (intracellular)
   Genes: F11_11770 or F11_11775

11. Hydrogen-sulfide:ferredoxin oxidoreductase (MNXR56739_i), EC 1.8.7.1
   8 H(+) + 3 reduced ferredoxin + HSO(3)(-) <-> 3 oxidized ferredoxin + 3 H2O + hydrogen sulfide  (intracellular)
   Genes: F11_09925

12. hydrogen-sulfide:acceptor oxidoreductase (MNXR56720_i), EC 1.8.99.1
   3 H2O + hydrogen sulfide + an oxidized electron acceptor <-> 6 H(+) + AH2 + HSO(3)(-)  (intracellular)
   Genes: F11_09925